Nicotinate and nicotinamide metabolism in Lactobacillus delbrueckii subsp. delbrueckii
Subsystem of Lactobacillus delbrueckii subsp. delbrueckii strain KCTC 13731 (Tjmoutinho/Lactobacillus), a genome-scale metabolic model of Lactobacillus delbrueckii subsp. delbrueckii. It holds 10 reactions and 8 genes.
The model file names no subsystems; reactions are grouped by the subsystem or pathway that their identifiers have in BiGG, VMH, KEGG or MetaCyc, so a group may be only a fragment of its pathway.

1. Nicotinamide amidohydrolase (rxn00938_c), EC 3.5.1.19, 3.5.1.4
   H2O + Nicotinamide -> NH3 + Niacin  (cytosol)
   Genes: 83684_._5_._peg_._268

2. Nicotinate D-ribonucleotide:diphosphate phosphoribosyltransferase (rxn01265_c), EC 2.4.2.11
   PPi + Nicotinate ribonucleotide <-> PRPP + Niacin  (cytosol)
   Genes: 83684_._5_._peg_._267

3. Nicotinate-nucleotide:pyrophosphate phosphoribosyltransferase (carboxylating) (rxn02402_c), EC 2.4.2.19
   H+ + PRPP + Quinolinate -> CO2 + PPi + Nicotinate ribonucleotide  (cytosol)
   Genes: 83684_._5_._peg_._248

4. Nicotinate D-ribonucleotide phosphohydrolase (rxn02400_c), EC 3.1.3.5
   H2O + Nicotinate ribonucleotide -> Phosphate + Nicotinate D-ribonucleoside  (cytosol)
   Genes: 83684_._5_._peg_._1187

5. ATP:nicotinamide-nucleotide adenylyltransferase (rxn02155_c), EC 2.7.7.1, 2.7.7.18
   ATP + Nicotinate ribonucleotide <-> PPi + Deamido-NAD  (cytosol)
   Genes: 83684_._5_._peg_._1307 or 83684_._5_._peg_._1307

6. deamido-NAD+:ammonia ligase (AMP-forming) (rxn00138_c), EC 6.3.1.5, 6.3.5.1
   ATP + NH3 + Deamido-NAD -> NAD + PPi + AMP + 2 H+  (cytosol)
   Genes: 83684_._5_._peg_._394

7. ATP:NAD+ 2'-phosphotransferase (rxn00077_c), EC 2.7.1.23
   ATP + NAD <-> NADP + ADP + H+  (cytosol)
   Genes: 83684_._5_._peg_._515

8. Nicotinamide ribonucleotide phosphohydrolase (rxn01670_c), EC 3.1.3.5
   H2O + Nicotinamide ribonucleotide -> Phosphate + N-Ribosylnicotinamide  (cytosol)
   Genes: 83684_._5_._peg_._1187

9. ATP:N-ribosylnicotinamide 5'-phosphotransferase (rxn01671_c), EC 2.7.1.22
   ATP + N-Ribosylnicotinamide <-> ADP + H+ + Nicotinamide ribonucleotide  (cytosol)
   Genes: 83684_._5_._peg_._1137

10. ATP:nicotinamide-nucleotide adenylyltransferase (rxn00105_c), EC 2.7.7.1, 2.7.7.18
   ATP + Nicotinamide ribonucleotide <-> NAD + PPi  (cytosol)
   Genes: 83684_._5_._peg_._1307

Genes: 83684_._5_._peg_._1187, 83684_._5_._peg_._248, 83684_._5_._peg_._268, 83684_._5_._peg_._1307, 83684_._5_._peg_._267, 83684_._5_._peg_._1137, 83684_._5_._peg_._515, 83684_._5_._peg_._394